NP_bin_60_pep (JianfengLiu1/Biohydrogen_GEMs_iMeta): Nucleotide Metabolism
Organism: an organism or community that the file does not name
12 reactions and 9 genes.
The model file names no subsystems; reactions are grouped by the subsystem or pathway that their identifiers have in BiGG, VMH, KEGG or MetaCyc, so a group may be only a fragment of its pathway.

- AMP + Inorganic triphosphate <=> ADP + Diphosphate in the cytosol. Adenylate kinase (Inorganic triphosphate) (EC 2.7.4.3), encoded by NP_bin_60_GM000217.
- ATP + CO2 + Ammonium => ADP + Carbamoyl phosphate + 2 H+ in the cytosol. Carbamate kinase, encoded by NP_bin_60_GM001536.
- CMP + H2O + H+ => Ammonium + UMP in the cytosol. CMP deaminase (EC 3.5.4.12), encoded by NP_bin_60_GM001027.
- ATP + Ammonium + UTP => ADP + CTP + 2 H+ + Phosphate in the cytosol. CTP synthase  NH3 (EC 6.3.4.2), encoded by NP_bin_60_GM000699.
- ATP + Deoxyadenosine => ADP + DAMP + H+ in the cytosol. Deoxyadenosine kinase, encoded by NP_bin_60_GM000186 or NP_bin_60_GM000794.
- ATP + Deoxyguanosine => ADP + DGMP + H+ in the cytosol. ATP deoxyguanosine 5'-phosphotransferase, encoded by NP_bin_60_GM000186 or NP_bin_60_GM000794.
- DGTP + Uridine => DGDP + UMP + H+ in the cytosol. DGTP uridine 5'-phosphotransferase, no gene assigned.
- (S)-Dihydroorotate + NAD+ => H+ + NADH + Orotate in the cytosol. Dihydoorotic acid dehydrogenase NAD, encoded by NP_bin_60_GM001773.
- 5-Methylcytosine + H2O + H+ => Ammonium + Thymine in the cytosol. 5-Methylcytosine aminohydrolase (EC 3.5.4.1), encoded by NP_bin_60_GM001876.
- ATP + Thymidine => ADP + DTMP + H+ in the cytosol. Thymidine kinase (ATP:thymidine), encoded by NP_bin_60_GM000521.
- ATP + Deoxyuridine => ADP + DUMP + H+ in the cytosol. Deoxyuridine kinase (ATP:Deoxyuridine), encoded by NP_bin_60_GM000521.
- DUMP + H2O => Deoxyuridine + Phosphate in the cytosol. 5'-nucleotidase (dUMP), encoded by NP_bin_60_GM000521.